Organism: Drosophila melanogaster
Category: Metabolic

Summary
A triglyceride (TG, triacylglycerol, TAG, or triacylglyceride) is an ester derived from glycerol and three fatty acids. Triglycerides are the main constituents of body fat in humans and other animals, as well as vegetable fat (Wikipedia). De novo biosynthesis of triglycerides is also known as the phosphatidic acid pathway. All membrane-localized enzymes are coloured dark green in the image. First, dihydroxyacetone phosphate (or glycerone phosphate) from glycolysis is used by the cytoplasmic enzyme glycerol-3-phosphate dehydrogenase [NAD(+)] to synthesize sn-glycerol 3-phosphate. Second, the mitochondrial outer membrane enzyme glycerol-3-phosphate acyltransferase esterifies an acyl-group to the sn-1 position of sn-glycerol 3-phosphate to form 1-acyl-sn-glycerol 3-phosphate (lysophosphatidic acid or LPA). The next three steps are localized to the endoplasmic reticulum membrane. The enzyme 1-acyl-sn-glycerol-3-phosphate acyltransferase converts LPA into phosphatidic acid (1,2-diacyl-sn-glycerol 3-phosphate) by esterifying an acyl-group to the sn-2 position of the glycerol backbone. Next, phosphatidate phosphatase catalyzes the conversion of phosphatidic acid into diacylglycerol. Last, the enzyme diacylglycerol O-acyltransferase synthesizes triacylglycerol from diacylglycerol and a fatty acyl-CoA.

Reactions
1. NADH + Dihydroxyacetone phosphate + Hydrogen Ion => NAD + Glycerol 3-phosphate; catalyst: Glycerol-3-phosphate dehydrogenase [NAD(+)], cytoplasmic (Gpdh)
2. Tetradecanoyl-CoA + Glycerol 3-phosphate => Coenzyme A + LPA(14:0/0:0); catalyst: BcDNA.GH07066 (mino)
3. Transport: LPA(14:0/0:0) [Mitochondrial Outer Membrane] => LPA(14:0/0:0) [Endoplasmic Reticulum Membrane]
4. LPA(14:0/0:0) + Palmitoleyl-CoA => Coenzyme A + PA(14:0/16:1(9Z)); catalyst: 1-acyl-sn-glycerol-3-phosphate acyltransferase (Agpat1)
5. Water + PA(14:0/16:1(9Z)) => DG(14:0/16:1(9Z)/0:0) + Phosphate; catalyst: Phosphatidate phosphatase (wun)
6. DG(14:0/16:1(9Z)/0:0) + cis-Vaccenoyl-CoA => Coenzyme A + TG(14:0/16:1(9Z)/18:1(11Z)); catalyst: O-acyltransferase (CG8112)

Linked pathways
Glycolysis via Dihydroxyacetone phosphate

Proteins
Putative phosphatidate phosphatase (wun, Q9V576); BcDNA.GH07066 (mino, Q9Y137); O-acyltransferase (CG8112, Q8MYW9); 1-acyl-sn-glycerol-3-phosphate acyltransferase (Agpat1, Q9VYJ4); Glycerol-3-phosphate dehydrogenase [NAD(+)], cytoplasmic (Gpdh, Q9VML0)

Metabolites
Coenzyme A; DG(14:0/16:1(9Z)/0:0); Dihydroxyacetone phosphate; Glycerol 3-phosphate; Hydrogen Ion; LPA(14:0/0:0); NAD; NADH; PA(14:0/16:1(9Z)); Palmitoleyl-CoA; Phosphate; TG(14:0/16:1(9Z)/18:1(11Z)); Tetradecanoyl-CoA; Water; cis-Vaccenoyl-CoA

References
PMID 8944226, PMID 21676256

Pathway: De Novo Triacylglycerol Biosynthesis TG(14:0/16:1(9Z)/18:1(11Z)) (SMP0095756, PW096779)